Glycolysis / Gluconeogenesis in Paracoccus denitrificans
Subsystem of Paracoccus_MinimalMedia_sMMO (Riemer1818/cattlelyst_models_2021), a genome-scale metabolic model of Paracoccus denitrificans. It holds 23 reactions and 56 genes.
The model file names no subsystems; reactions are grouped by the subsystem or pathway that their identifiers have in BiGG, VMH, KEGG or MetaCyc, so a group may be only a fragment of its pathway.

1. ATP oxaloacetate carboxy lyase transphosphorylatingphosphoenolpyruvate forming (rxn00247_c0), EC 4.1.1.49
   ATP + Oxaloacetate -> ADP + CO2 + Phosphoenolpyruvate  (cytosol_0)
   Genes: fig|266.10.peg.3693

2. ITP oxaloacetate carboxy lyase adding ITP phosphoenolpyruvate forming (rxn00519_c0), EC 4.1.1.32
   Oxaloacetate + ITP <-> CO2 + Phosphoenolpyruvate + IDP  (cytosol_0)
   Genes: fig|266.10.peg.2036

3. ATP pyruvate 2 O phosphotransferase (rxn00148_c0), EC 2.7.1.40
   ATP + Pyruvate <-> ADP + Phosphoenolpyruvate + H+  (cytosol_0)
   Genes: fig|266.10.peg.5055

4. 2 phospho D glycerate hydro lyase phosphoenolpyruvate forming (rxn00459_c0), EC 4.2.1.11
   2-Phospho-D-glycerate <-> H2O + Phosphoenolpyruvate  (cytosol_0)
   Genes: fig|266.10.peg.1060 or fig|266.10.peg.2144 or fig|266.10.peg.1646 or fig|266.10.peg.4047 or fig|266.10.peg.4015

5. GTP oxaloacetate carboxy lyase adding GTPphosphoenolpyruvate forming (rxn00305_c0), EC 4.1.1.32
   Oxaloacetate + GTP -> CO2 + GDP + Phosphoenolpyruvate  (cytosol_0)
   Genes: fig|266.10.peg.2036

6. (S)-Lactate:NAD+ oxidoreductase (rxn00499_c0), EC 1.1.1.27
   NAD + L-Lactate <-> NADH + Pyruvate + H+  (cytosol_0)
   Genes: fig|266.10.peg.1044 or fig|266.10.peg.4847 or fig|266.10.peg.685 or fig|266.10.peg.702 or fig|266.10.peg.702 or fig|266.10.peg.685 or fig|266.10.peg.4847 or fig|266.10.peg.1044

7. pyruvate thiamin diphosphate acetaldehydetransferase decarboxylating (rxn00011_c0), EC 1.2.4.1, 2.2.1.6, 4.1.1.1
   Pyruvate + TPP + H+ -> CO2 + 2-Hydroxyethyl-ThPP  (cytosol_0)
   Genes: (fig|266.10.peg.4944 and fig|266.10.peg.4943) or (fig|266.10.peg.1962 and fig|266.10.peg.1963) or fig|266.10.peg.2836

8. 2-(alpha-Hydroxyethyl)thiamine diphosphate:lipoamide (rxn02342_c0), EC 1.2.4.1
   Lipoamide + 2-Hydroxyethyl-ThPP <-> TPP + S-Acetyldihydrolipoamide  (cytosol_0)
   Genes: fig|266.10.peg.1963 and fig|266.10.peg.1962

9. acetyl-CoA:enzyme N6-(dihydrolipoyl)lysine S-acetyltransferase (rxn01871_c0), EC 2.3.1.12
   Acetyl-CoA + Dihydrolipoamide <-> CoA + S-Acetyldihydrolipoamide  (cytosol_0)
   Genes: fig|266.10.peg.1961 or fig|266.10.peg.3352

10. D-Glucose-1-phosphate:D-glucose-1-phosphate 6-phosphotransferase (rxn00705_c0), EC 2.7.1.41
   2 H+ + 2 Glucose-1-phosphate <-> D-Glucose + alpha-D-glucose-1,6-biphosphate  (cytosol_0)
   Genes: fig|266.10.peg.688 or fig|266.10.peg.663

11. D glucose 1 epimerase (rxn01171_c0), EC 5.1.3.3
   D-Glucose <-> beta-D-Glucose  (cytosol_0)
   Genes: fig|266.10.peg.2513

12. ATP beta D glucose 6 phosphotransferase (rxn01169_c0), EC 2.7.1.1, 2.7.1.2
   ATP + beta-D-Glucose <-> ADP + H+ + beta-D-Glucose 6-phosphate  (cytosol_0)
   Genes: fig|266.10.peg.1082

13. beta-D-Glucose 6-phosphate ketol-isomerase (rxn02380_c0), EC 5.3.1.9
   beta-D-Glucose 6-phosphate <-> D-fructose-6-phosphate  (cytosol_0)
   Genes: fig|266.10.peg.1393

14. alpha-D-Glucose 6-phosphate ketol-isomerase (rxn01977_c0), EC 5.1.3.15, 5.3.1.9
   D-glucose-6-phosphate <-> beta-D-Glucose 6-phosphate  (cytosol_0)
   Genes: fig|266.10.peg.1393

15. 2-Phospho-D-glycerate 2,3-phosphomutase (rxn01106_c0), EC 5.4.2.1, 5.4.2.11, 5.4.2.12
   2-Phospho-D-glycerate <-> 3-Phosphoglycerate  (cytosol_0)
   Genes: fig|266.10.peg.4862 or fig|266.10.peg.2377

16. ATP:3-phospho-D-glycerate 1-phosphotransferase (rxn01100_c0), EC 2.7.2.3
   ATP + 3-Phosphoglycerate <-> ADP + 1,3-Bisphospho-D-glycerate  (cytosol_0)
   Genes: fig|266.10.peg.1429

17. D-Glyceraldehyde-3-phosphate:NAD+ oxidoreductase(phosphorylating) (rxn00781_c0), EC 1.2.1.12, 1.2.1.59
   NAD + Phosphate + Glyceraldehyde3-phosphate <-> NADH + H+ + 1,3-Bisphospho-D-glycerate  (cytosol_0)
   Genes: fig|266.10.peg.3622 or fig|266.10.peg.4009

18. 3 phospho D glycerate 1 2 phosphomutase (rxn01216_c0), EC 5.4.2.1, 5.4.2.4
   H+ + 1,3-Bisphospho-D-glycerate <-> DPG  (cytosol_0)
   Genes: fig|266.10.peg.4947 or fig|266.10.peg.4692

19. D-Glyceraldehyde-3-phosphate:NADP+ oxidoreductase(phosphorylating) (rxn00782_c0), EC 1.2.1.13, 1.2.1.59
   NADPH + H+ + 1,3-Bisphospho-D-glycerate -> NADP + Phosphate + Glyceraldehyde3-phosphate  (cytosol_0)
   Genes: fig|266.10.peg.5036 or fig|266.10.peg.3339 or fig|266.10.peg.2968

20. D glyceraldehyde 3 phosphate aldose ketose isomerase (rxn00747_c0), EC 5.3.1.1
   Glyceraldehyde3-phosphate <-> Glycerone-phosphate  (cytosol_0)
   Genes: fig|266.10.peg.3919 or fig|266.10.peg.2234

21. Ethanol:NAD+ oxidoreductase (rxn00543_c0), EC 1.1.1.1, 1.1.1.71
   NAD + Ethanol <-> NADH + H+ + Acetaldehyde  (cytosol_0)
   Genes: fig|266.10.peg.2967 or fig|266.10.peg.3019 or fig|266.10.peg.158 or fig|266.10.peg.5147 or fig|266.10.peg.3258 or fig|266.10.peg.3019 or fig|266.10.peg.2967 or fig|266.10.peg.3258 or fig|266.10.peg.5147 or fig|266.10.peg.158

22. Acetaldehyde:NAD+ oxidoreductase (rxn00506_c0), EC 1.2.1.3, 1.2.1.5
   H2O + NAD + Acetaldehyde -> NADH + Acetate + 2 H+  (cytosol_0)
   Genes: fig|266.10.peg.4902 or fig|266.10.peg.3106 or fig|266.10.peg.3242 or fig|266.10.peg.157 or fig|266.10.peg.4766 or fig|266.10.peg.4578 or fig|266.10.peg.1969 or fig|266.10.peg.1645 or fig|266.10.peg.1162 or fig|266.10.peg.5146 or fig|266.10.peg.3341 or fig|266.10.peg.3311 or fig|266.10.peg.2948 or fig|266.10.peg.3490

23. alpha-D-Glucose 1-phosphate 1,6-phosphomutase (rxn00704_c0), EC 5.4.2.2, 5.4.2.5
   Glucose-1-phosphate <-> D-glucose-6-phosphate  (cytosol_0)
   Genes: fig|266.10.peg.3579